Pyruvate metabolism in Saccharomyces cerevisiae S288C
Subsystem of The Consensus Genome-Scale Metabolic Model of Yeast (SysBioChalmers/overflow), a genome-scale metabolic model of Saccharomyces cerevisiae S288C. It holds 45 reactions and 28 genes.

1. acetyl-CoA synthetase, EC 6.2.1.1
   0.352301 prot_Q01574 + acetate + ATP + CoA → acetyl-CoA + AMP + diphosphate  (cytoplasm)
   Genes: ACS1
   Evidence: PMID 8910545

2. malate synthase, EC 2.3.3.9
   0.908478 prot_P21826 + acetyl-CoA + glyoxylate + H2O → (S)-malate + CoA + H+  (cytoplasm)
   Genes: DAL7

3. malate synthase, EC 2.3.3.9
   0.908435 prot_P30952 + acetyl-CoA + glyoxylate + H2O → (S)-malate + CoA + H+  (cytoplasm)
   Genes: MLS1

4. acetyl-CoA synthetase, EC 6.2.1.1
   0.336058 prot_P52910 + acetate + ATP + CoA → acetyl-CoA + AMP + diphosphate  (cytoplasm)
   Genes: ACS2
   Evidence: PMID 8910545

5. acetyl-CoA synthetase nuclear, EC 6.2.1.1
   0.336058 prot_P52910 [cytoplasm] + acetate [nucleus] + ATP [nucleus] + CoA [nucleus] → acetyl-CoA [nucleus] + AMP [nucleus] + diphosphate [nucleus]
   Genes: ACS2
   Evidence: PMID 16857587

6. homocitrate synthase, EC 2.3.3.14
   21.8774 prot_Q12122 [cytoplasm] + 2-oxoglutarate [nucleus] + acetyl-CoA [nucleus] + H2O [nucleus] → CoA [nucleus] + H+ [nucleus] + homocitrate [nucleus]
   Genes: LYS21
   Note: MetaNetX ID curated (PR #220)

7. homocitrate synthase, EC 2.3.3.14
   21.2043 prot_P48570 [cytoplasm] + 2-oxoglutarate [nucleus] + acetyl-CoA [nucleus] + H2O [nucleus] → CoA [nucleus] + H+ [nucleus] + homocitrate [nucleus]
   Genes: LYS20
   Note: MetaNetX ID curated (PR #220)

8. aldehyde dehydrogenase (acetylaldehyde, NADP), EC 1.2.1.5
   20.9974 prot_P40047 [cytoplasm] + acetaldehyde [mitochondrion] + H2O [mitochondrion] + NADP(+) [mitochondrion] → acetate [mitochondrion] + 2 H+ [mitochondrion] + NADPH [mitochondrion]
   Genes: ALD5
   Evidence: PMID 15256563

9. acetyl-CoA synthetase, EC 6.2.1.1
   0.352301 prot_Q01574 [cytoplasm] + acetate [mitochondrion] + ATP [mitochondrion] + CoA [mitochondrion] → acetyl-CoA [mitochondrion] + AMP [mitochondrion] + diphosphate [mitochondrion]
   Genes: ACS1

10. acetyl-CoA hydrolase, EC 3.1.2.1
   2.2464 prot_P32316 [cytoplasm] + acetyl-CoA [mitochondrion] + H2O [mitochondrion] → acetate [mitochondrion] + CoA [mitochondrion] + H+ [mitochondrion]
   Genes: ACH1

11. succinyl-CoA:acetate CoA transferase, EC 3.1.2.1
   2.04208 prot_P32316 [cytoplasm] + acetate [mitochondrion] + succinyl-CoA [mitochondrion] → acetyl-CoA [mitochondrion] + succinate [mitochondrion]
   Genes: ACH1
   Evidence: PMID 19298859

12. homocitrate synthase, EC 2.3.3.14
   10.8415 prot_Q12122 [cytoplasm] + 2-oxoglutarate [mitochondrion] + acetyl-CoA [mitochondrion] + H2O [mitochondrion] → CoA [mitochondrion] + H+ [mitochondrion] + homocitrate [mitochondrion]
   Genes: LYS21
   Note: MetaNetX ID curated (PR #220)

13. homocitrate synthase, EC 2.3.3.14
   10.508 prot_P48570 [cytoplasm] + 2-oxoglutarate [mitochondrion] + acetyl-CoA [mitochondrion] + H2O [mitochondrion] → CoA [mitochondrion] + H+ [mitochondrion] + homocitrate [mitochondrion]
   Genes: LYS20
   Note: MetaNetX ID curated (PR #220)

14. succinyl-CoA:acetate CoA transferase (reversible), EC 3.1.2.1
   2.2464 prot_P32316 [cytoplasm] + acetyl-CoA [mitochondrion] + succinate [mitochondrion] → acetate [mitochondrion] + succinyl-CoA [mitochondrion]
   Genes: ACH1
   Evidence: PMID 19298859

15. aldehyde dehydrogenase (acetylaldehyde, NADP), EC 1.2.1.5
   0.438904 prot_P46367 [cytoplasm] + acetaldehyde [mitochondrion] + H2O [mitochondrion] + NADP(+) [mitochondrion] → acetate [mitochondrion] + 2 H+ [mitochondrion] + NADPH [mitochondrion]
   Genes: ALD4
   Evidence: PMID 15256563

16. hydroxyacylglutathione hydrolase, EC 3.1.2.6
   0.00917575 prot_Q12320 [cytoplasm] + (R)-S-lactoylglutathione [mitochondrion] + H2O [mitochondrion] → (R)-lactate [mitochondrion] + glutathione [mitochondrion] + H+ [mitochondrion]
   Genes: GLO4

17. (R)-lactate:ferricytochrome-c 2-oxidoreductase, EC 1.1.2.4, 1.1.99.-
   0.603312 prot_P00045 [cytoplasm] + 2.85326 prot_P46681 [cytoplasm] + (R)-lactate [mitochondrion] + 2 ferricytochrome c [mitochondrion] → 2 ferrocytochrome c [mitochondrion] + pyruvate [mitochondrion]
   Genes: DLD2 and CYC7
   Note: MetaNetX ID curated (PR #220)

18. (R)-2-hydroxyglutarate:pyruvate oxidoreductase, EC 1.1.99.40
   3.35986 prot_P46681 [cytoplasm] + pyruvate [mitochondrion] + 2-hydroxyglutarate [mitochondrion] → (R)-lactate [mitochondrion] + 2-oxoglutarate [mitochondrion]
   Genes: DLD2
   Note: New rxns from databases curation (PR #304)

19. (R)-lactate:ferricytochrome-c 2-oxidoreductase, EC 1.1.2.4, 1.1.99.-
   0.586463 prot_P00044 [cytoplasm] + 2.85326 prot_P46681 [cytoplasm] + (R)-lactate [mitochondrion] + 2 ferricytochrome c [mitochondrion] → 2 ferrocytochrome c [mitochondrion] + pyruvate [mitochondrion]
   Genes: DLD2 and CYC1
   Note: MetaNetX ID curated (PR #220)

20. (R)-2-hydroxyglutarate:pyruvate oxidoreductase, EC 1.1.99.40
   3.13067 prot_P39976 [cytoplasm] + pyruvate [mitochondrion] + 2-hydroxyglutarate [mitochondrion] → (R)-lactate [mitochondrion] + 2-oxoglutarate [mitochondrion]
   Genes: DLD3
   Note: New rxns from databases curation (PR #304)

21. malate synthase, EC 2.3.3.9
   0.908435 prot_P30952 [cytoplasm] + acetyl-CoA [peroxisome] + glyoxylate [peroxisome] + H2O [peroxisome] → (S)-malate [peroxisome] + CoA [peroxisome] + H+ [peroxisome]
   Genes: MLS1
   Evidence: PMID 11846793

22. malic enzyme (NAD), EC 1.1.1.38
   0.154179 prot_P36013 [cytoplasm] + (S)-malate [mitochondrion] + NAD [mitochondrion] → CO2 [mitochondrion] + NADH [mitochondrion] + pyruvate [mitochondrion]
   Genes: MAE1
   Evidence: PMID 9603875, 15491864, 22851014

23. malic enzyme (NADP), EC 1.1.1.38
   0.154179 prot_P36013 [cytoplasm] + (S)-malate [mitochondrion] + NADP(+) [mitochondrion] → CO2 [mitochondrion] + NADPH [mitochondrion] + pyruvate [mitochondrion]
   Genes: MAE1
   Evidence: PMID 9603875, 15491864, 22851014

24. (R)-lactate:ferricytochrome-c 2-oxidoreductase, EC 1.1.2.4, 1.1.99.-
   0.603312 prot_P00045 [cytoplasm] + 3.14332 prot_P32891 [cytoplasm] + (R)-lactate [cytoplasm] + 2 ferricytochrome c [mitochondrion] → 2 ferrocytochrome c [mitochondrion] + pyruvate [cytoplasm]
   Genes: DLD1 and CYC7
   Note: MetaNetX ID curated (PR #220)

25. pyruvate carboxylase, EC 6.4.1.1
   0.602625 prot_P32327 + ATP + bicarbonate + pyruvate → ADP + H+ + oxaloacetate + phosphate  (cytoplasm)
   Genes: PYC2

26. oxaloacetate carboxy-lyase (pyruvate-forming), EC 4.1.3.17, 4.1.1.3
   0.000946778 prot_P40011 + H+ + oxaloacetate → CO2 + pyruvate  (cytoplasm)
   Genes: YER010C
   Note: added after new annotation (PR #142)

27. pyruvate carboxylase, EC 6.4.1.1
   0.60231 prot_P11154 + ATP + bicarbonate + pyruvate → ADP + H+ + oxaloacetate + phosphate  (cytoplasm)
   Genes: PYC1

28. (R)-lactate:ferricytochrome-c 2-oxidoreductase, EC 1.1.2.4, 1.1.99.-
   0.586463 prot_P00044 [cytoplasm] + 3.14332 prot_P32891 [cytoplasm] + (R)-lactate [cytoplasm] + 2 ferricytochrome c [mitochondrion] → 2 ferrocytochrome c [mitochondrion] + pyruvate [cytoplasm]
   Genes: DLD1 and CYC1
   Note: MetaNetX ID curated (PR #220)

29. (R)-lactate:ferricytochrome-c 2-oxidoreductase, EC 1.1.2.4, 1.1.99.-
   0.603312 prot_P00045 [cytoplasm] + 2.65863 prot_P39976 [cytoplasm] + (R)-lactate [cytoplasm] + 2 ferricytochrome c [mitochondrion] → 2 ferrocytochrome c [mitochondrion] + pyruvate [cytoplasm]
   Genes: CYC7 and DLD3
   Note: MetaNetX ID curated (PR #220)

30. (R)-lactate:ferricytochrome-c 2-oxidoreductase, EC 1.1.2.4, 1.1.99.-
   0.586463 prot_P00044 [cytoplasm] + 2.65863 prot_P39976 [cytoplasm] + (R)-lactate [cytoplasm] + 2 ferricytochrome c [mitochondrion] → 2 ferrocytochrome c [mitochondrion] + pyruvate [cytoplasm]
   Genes: DLD3 and CYC1
   Note: MetaNetX ID curated (PR #220)

31. (S)-lactate:ferricytochrome-c 2-oxidoreductase, EC 1.1.2.3
   0.00935783 prot_P00045 [cytoplasm] + 0.0489389 prot_P00175 [cytoplasm] + (S)-lactate [cytoplasm] + 2 ferricytochrome c [mitochondrion] → 2 ferrocytochrome c [mitochondrion] + pyruvate [cytoplasm]
   Genes: CYC7 and CYB2
   Note: MetaNetX ID curated (PR #220)

32. (S)-lactate:ferricytochrome-c 2-oxidoreductase, EC 1.1.2.3
   0.00909648 prot_P00044 [cytoplasm] + 0.0489389 prot_P00175 [cytoplasm] + (S)-lactate [cytoplasm] + 2 ferricytochrome c [mitochondrion] → 2 ferrocytochrome c [mitochondrion] + pyruvate [cytoplasm]
   Genes: CYC1 and CYB2
   Note: MetaNetX ID curated (PR #220)

33. hydroxyacylglutathione hydrolase, EC 3.1.2.6
   0.00888861 prot_Q05584 + (R)-S-lactoylglutathione + H2O → (R)-lactate + glutathione + H+  (cytoplasm)
   Genes: GLO2

34. (R)-lactate hydro-lyase, EC 4.2.1.130
   5.70444 prot_Q04432 + (R)-lactate + H+ → H2O + methylglyoxal  (cytoplasm)
   Genes: HSP31
   Note: added after new annotation (PR #142)

35. L-lactaldehyde:NADP+ 1-oxidoreductase, EC 1.1.1.-, 1.1.1.21, 1.1.1.265, 1.1.1.283
   60.652 prot_P38715 + H+ + methylglyoxal + NADPH → (S)-lactaldehyde + NADP(+)  (cytoplasm)
   Genes: GRE3
   Evidence: PMID 12722185

36. lactaldehyde dehydrogenase
   0.0338595 prot_Q12068 + (S)-lactaldehyde + H2O + NAD → (S)-lactate + 2 H+ + NADH  (cytoplasm)
   Genes: GRE2
   Evidence: PMID 3908097

37. L-lactaldehyde:NADP+ 1-oxidoreductase, EC 1.1.1.-, 1.1.1.21, 1.1.1.265, 1.1.1.283
   2.88904 prot_Q12068 + H+ + methylglyoxal + NADPH → (S)-lactaldehyde + NADP(+)  (cytoplasm)
   Genes: GRE2
   Evidence: PMID 12722185

38. lactoylglutathione lyase, EC 4.4.1.5
   0.00567903 prot_P50107 + glutathione + methylglyoxal → (R)-S-lactoylglutathione  (cytoplasm)
   Genes: GLO1

39. (R)-lactate hydro-lyase (reversible), EC 4.2.1.130
   5.70444 prot_Q04432 + H2O + methylglyoxal → (R)-lactate + H+  (cytoplasm)
   Genes: HSP31
   Note: added after new annotation (PR #142)

40. (R)-lactate hydro-lyase, EC 4.2.1.130
   5.78667 prot_Q04902 + (R)-lactate + H+ → H2O + methylglyoxal  (cytoplasm)
   Genes: SNO4
   Note: added after new annotation (PR #142)

41. (R)-lactate hydro-lyase (reversible), EC 4.2.1.130
   5.78667 prot_Q04902 + H2O + methylglyoxal → (R)-lactate + H+  (cytoplasm)
   Genes: SNO4
   Note: added after new annotation (PR #142)

42. (R)-lactate hydro-lyase, EC 4.2.1.130
   5.76133 prot_Q08914 + (R)-lactate + H+ → H2O + methylglyoxal  (cytoplasm)
   Genes: HSP33
   Note: added after new annotation (PR #142)

43. (R)-lactate hydro-lyase (reversible), EC 4.2.1.130
   5.76133 prot_Q08914 + H2O + methylglyoxal → (R)-lactate + H+  (cytoplasm)
   Genes: HSP33
   Note: added after new annotation (PR #142)

44. (R)-lactate hydro-lyase, EC 4.2.1.130
   5.76444 prot_Q08992 + (R)-lactate + H+ → H2O + methylglyoxal  (cytoplasm)
   Genes: HSP32
   Note: added after new annotation (PR #142)

45. (R)-lactate hydro-lyase (reversible), EC 4.2.1.130
   5.76444 prot_Q08992 + H2O + methylglyoxal → (R)-lactate + H+  (cytoplasm)
   Genes: HSP32
   Note: added after new annotation (PR #142)

Genes: DLD1, CYC7, CYC1, DLD3, DLD2, CYB2, ACH1, ACS1, ACS2, ALD5, ALD4, LYS21, LYS20, GLO2, GLO4, GRE3, GRE2, GLO1, DAL7, MLS1, MAE1, PYC2, PYC1, YER010C, HSP31, SNO4, HSP33, HSP32